Xenobiotics metabolism in Streptococcus agalactiae FSL S3 268
Subsystem of AGORA2 Streptococcus agalactiae FSL S3 268, a genome-scale metabolic model of Streptococcus agalactiae FSL S3 268, version 2.01. It holds 27 reactions and 21 genes.

reaction | equation | compartment | EC | gene rule | PMID
APOR: alcophosphamide:NAD+ oxidoreductase | Aldophosphamide + H+ + NADH <-> Alcophosphamide + NAD+ | cytosol | - | SAG0044_RS113900 or QOR44_RS07990 or SAG0044_RS113905 | -
CBZALDDH: 2-carboxybenzaldehyde dehydrogenase | H2O + NAD+ + o-Formylbenzoic acid <-> 2 H+ + NADH + Phthalate | cytosol | - | WP_000542443.1 or SAG0044_RS118100 | -
CHNZALDL: Cyanohydrin benzaldehyde-lyase | Cyanohydrin <-> hydrogen cyanide + Ketone | cytosol | - | WP_001089770.1 | -
CLPOR: cis-3-Chloro-2-propene-1-ol:NAD+ oxidoreductase | cis-3-Chloro-2-propene-1-ol + NAD+ <-> cis-3-Chloroallyl aldehyde + H+ + NADH | cytosol | - | QOR44_RS07990 or SAG0044_RS113905 or SAG0044_RS113900 | -
CMZNH: Cyromazine hydrolase | Cyclopropylmelamine + H2O + H+ <-> N-Cyclopropylammeline + Ammonium | cytosol | - | SAG0044_RS115630 | -
CPAMLNH: N-Cyclopropylammeline Hydrolase | N-Cyclopropylammeline + H2O + H+ <-> N-Cyclopropylammelide + Ammonium | cytosol | - | SAG0044_RS115630 | -
CPALDH: N-Cyclopropylammelide Hydrolase | N-Cyclopropylammelide + H2O + H+ <-> Cyanuric acid + Cyclopropylamine | cytosol | - | SAG0044_RS115630 | -
DCMTHCL: Dichloromethane chloride-lyase (chloride-hydrolysing) | Dichloromethane + H2O <-> 2 Hydrochloric Acid + formaldehyde | cytosol | - | WP_000149079.1 or SAG0044_RS118860 | -
FALDOR: formaldehyde:NAD+ oxidoreductase (mycothiol-formylating) | formaldehyde + Mycothiol + NAD+ <-> H+ + NADH + S-Formylmycothiol | cytosol | - | SAG0044_RS118100 or WP_000542443.1 | -
DOFCAH: 5-deoxy-5-fluorocytidine aminohydrolase | 5-Deoxy-5-fluorocytidine + H2O + H+ <-> 5-Deoxy-5-fluorouridine + Ammonium | cytosol | - | SAG0044_RS112150 | -
FASPH: N-Formimino-L-aspartate hydroxylase | N-Formimino-L-aspartate <-> H2O + Imidazolone acetate | cytosol | - | SAG0044_RS116265 | -
FUMNPRT: 5-fluorouridine monophosphate:diphosphate phospho-alpha-D-ribosyl-transferase | 5-Fluorouracil + H+ + 5-Phospho-alpha-D-ribose 1-diphosphate <-> 5-Fluorouridine monophosphate + Diphosphate | cytosol | - | WP_000638884.1 or SAG0044_RS114045 | -
HCHAH: 2-Hydroxy-cyclohexan-1-one amidohydrolase | epsilon-Caprolactam + H2O <-> 6-Aminohexanoate | cytosol | - | SAG0044_RS116265 | -
HMR_7038: Trichloroethanol:NAD+ Oxidoreductase | Chloral Hydrate + H+ + NADH -> Trichloroethanol + H2O + NAD+ | cytosol | 1.1.1.1 | SAG0044_RS113900 or SAG0044_RS113905 or QOR44_RS07990 | -
HMSALDOR: 4-Hydroxymethylsalicylaldehyde: NAD+ Oxidoreductase | 2-Hydroxy-4-hydroxymethyl-benzaldehyde + H2O + NAD+ <-> 4-Hydroxymethylsalicylate + 2 H+ + NADH | cytosol | - | SAG0044_RS118100 or WP_000542443.1 | -
HNALDOR: 1-Hydroxy-2-naphthaldehyde: NAD+ Oxidoreductase | 1-Hydroxy-2-naphthaldehyde + H2O + NAD+ <-> 1-Hydroxy-2-naphthoate + 2 H+ + NADH | cytosol | - | SAG0044_RS118100 or WP_000542443.1 | -
HPTHOOR: 4-hydroxy-5-phenyltetrahydro-1,3-oxazin-2-one:NAD+ oxidoreductase | 4-Hydroxy-5-phenyltetrahydro-1,3-oxazin-2-one + NAD+ <-> 5-Phenyl-1,3-oxazinane-2,4-dione + H+ + NADH | cytosol | - | SAG0044_RS113905 or QOR44_RS07990 or SAG0044_RS113900 | -
MDOCPPT: ATP:5-methyldeoxycytidine-5-phosphate phosphotransferase | ATP + Deoxy-5-methylcytidylate <-> 5-Methyldeoxycytidine diphosphate + ADP | cytosol | - | pyrH | -
MSALDOR: 3-Methylsalicylaldehyde: NAD+ Oxidoreductase | H2O + 2-Hydroxy-3-methylbenzaldehyde + NAD+ <-> 3-Methylsalicylate + 2 H+ + NADH | cytosol | - | WP_000542443.1 or SAG0044_RS118100 | -
NPTHALDOR: 1-Naphthaldehyde: NAD+ Oxidoreductase | 1-Naphthaldehyde + H2O + NAD+ <-> alpha-Naphthoic acid + 2 H+ + NADH | cytosol | - | WP_000542443.1 or SAG0044_RS118100 | -
NPTHLTOR: 2-Naphthaldehyde: NAD+ Oxidoreductase | 2-Naphthaldehyde + H2O + NAD+ <-> beta-Naphthoic acid + 2 H+ + NADH | cytosol | - | SAG0044_RS118100 or WP_000542443.1 | -
PPDMCOR: 2-phenyl-1,3-propanediol monocarbamate:NAD+ oxidoreductase | 2-Phenyl-1,3-propanediol monocarbamate + NAD+ <-> 3-Carbamoyl-2-phenylpropionaldehyde + H+ + NADH | cytosol | - | SAG0044_RS113900 or QOR44_RS07990 or SAG0044_RS113905 | -
SMCNPT: ATP:streptomycin 6-phosphotransferase | ATP + Streptomycin <-> ADP + Streptomycin 6-phosphate | cytosol | - | SAG0044_RS116545 or QOR44_RS08895 | -
TALLH: Triacetolactone lactonohydrolase | H2O + Triacetate lactone <-> Triacetate | cytosol | - | SAG0044_RS113970 | -
TCLPOR: trans-3-Chloro-2-propene-1-ol:NAD+ oxidoreductase | NAD+ + trans-3-Chloro-2-propene-1-ol <-> H+ + NADH + trans-3-Chloroallyl aldehyde | cytosol | - | SAG0044_RS113900 or QOR44_RS07990 or SAG0044_RS113905 | -
TIMNPOR: 6-thioinosine 5-monophosphate:NAD+ oxidoreductase | 6-Thioinosine 5-monophosphate + H2O + NAD+ <-> 6-Thioxanthine 5-monophosphate + H+ + NADH | cytosol | - | guaB | -
VMCNPT: ATP:viomycin O-phosphotransferase | ATP + Viomycin <-> ADP + H+ + O-Phosphoviomycin | cytosol | - | SAG0044_RS116760 or WP_000744288.1 or WP_000833762.1 | -